A KEGG organism pathway
Organism: Helicobacter cinaedi CCUG 18818 = ATCC BAA-847 (Prokaryotes > Bacteria > Campylobacterota > Helicobacter)
The steps and any description are KEGG's general ones. This genome's genes are matched to them by orthology.

[Reaction sequence 1]
1. Pyruvate => (S)-2-Acetolactate. (S)-2-Acetolactate + CO2 <=> 2 Pyruvate (R00226, EC 2.2.1.6). Catalysed by acetolactate synthase I/II/III large subunit: ilvI (HCBAA847_1964); acetolactate synthase I/III small subunit: ilvH (HCBAA847_1963).
2. (S)-2-Acetolactate <=> 3-Hydroxy-3-methyl-2-oxobutanoic acid (R05071, EC 1.1.1.86). Catalysed by ketol-acid reductoisomerase: HCBAA847_2305.
3. 3-Hydroxy-3-methyl-2-oxobutanoic acid => (R)-2,3-Dihydroxy-3-methylbutanoate. (R)-2,3-Dihydroxy-3-methylbutanoate + NADP+ <=> 3-Hydroxy-3-methyl-2-oxobutanoic acid + NADPH + H+ (R04440, EC 1.1.1.86). Catalysed by ketol-acid reductoisomerase: HCBAA847_2305.
* Alternative to steps 2-3: (S)-2-Acetolactate => (R)-2,3-Dihydroxy-3-methylbutanoate. (R)-2,3-Dihydroxy-3-methylbutanoate + NADP+ <=> (S)-2-Acetolactate + NADPH + H+ (R04439, EC 1.1.1.86). Catalysed by ketol-acid reductoisomerase: HCBAA847_2305.
4. (R)-2,3-Dihydroxy-3-methylbutanoate => 3-Methyl-2-oxobutanoic acid. (R)-2,3-Dihydroxy-3-methylbutanoate <=> 3-Methyl-2-oxobutanoic acid + H2O (R04441, EC 4.2.1.9). Catalysed by dihydroxy-acid dehydratase: HCBAA847_0388.
5. 3-Methyl-2-oxobutanoic acid <=> L-Valine. L-Valine + 2-Oxoglutarate <=> 3-Methyl-2-oxobutanoic acid + L-Glutamate (R01214, EC 2.6.1.42). Catalysed by branched-chain amino acid aminotransferase: ilvE (HCBAA847_1353).
6. New starting compound: 2-Oxobutanoate => (S)-2-Aceto-2-hydroxybutanoate. Pyruvate + 2-Oxobutanoate <=> (S)-2-Aceto-2-hydroxybutanoate + CO2 (R08648, EC 2.2.1.6). Catalysed by acetolactate synthase I/II/III large subunit: ilvI; acetolactate synthase I/III small subunit: ilvH.
7. (S)-2-Aceto-2-hydroxybutanoate <=> (R)-3-Hydroxy-3-methyl-2-oxopentanoate (R05069, EC 1.1.1.86). Catalysed by ketol-acid reductoisomerase: HCBAA847_2305.
8. (R)-3-Hydroxy-3-methyl-2-oxopentanoate => (R)-2,3-Dihydroxy-3-methylpentanoate. (R)-2,3-Dihydroxy-3-methylpentanoate + NADP+ <=> (R)-3-Hydroxy-3-methyl-2-oxopentanoate + NADPH + H+ (R05068, EC 1.1.1.86). Catalysed by ketol-acid reductoisomerase: HCBAA847_2305.
9. (R)-2,3-Dihydroxy-3-methylpentanoate => (S)-3-Methyl-2-oxopentanoic acid. (R)-2,3-Dihydroxy-3-methylpentanoate <=> (S)-3-Methyl-2-oxopentanoic acid + H2O (R05070, EC 4.2.1.9). Catalysed by dihydroxy-acid dehydratase: HCBAA847_0388.
10. (S)-3-Methyl-2-oxopentanoic acid <=> L-Isoleucine. L-Isoleucine + 2-Oxoglutarate <=> (S)-3-Methyl-2-oxopentanoic acid + L-Glutamate (R02199, EC 2.6.1.42). Catalysed by branched-chain amino acid aminotransferase: ilvE.

[Reaction sequence 2]
1. Oxaloacetate + Acetyl-CoA => Citrate. Citrate + CoA <=> Acetyl-CoA + H2O + Oxaloacetate (R00351, EC 2.3.3.1, 2.3.3.5). Catalysed by citrate synthase: gltA (HCBAA847_0483); 2-methylcitrate synthase: HCBAA847_1785.
2. Citrate => Isocitrate. Citrate <=> cis-Aconitate + H2O (R01325, EC 4.2.1.3). Catalysed by aconitate hydratase 2 / 2-methylisocitrate dehydratase: HCBAA847_1087. Then: Isocitrate <=> cis-Aconitate + H2O (R01900, EC 4.2.1.3). Catalysed by aconitate hydratase 2 / 2-methylisocitrate dehydratase: HCBAA847_1087. Alternatively: Citrate <=> Isocitrate (R01324, EC 4.2.1.3). Catalysed by aconitate hydratase 2 / 2-methylisocitrate dehydratase: HCBAA847_1087.
3. Isocitrate => 2-Oxoglutarate. Isocitrate + NADP+ <=> Oxalosuccinate + NADPH + H+ (R01899, EC 1.1.1.42). Catalysed by isocitrate dehydrogenase: HCBAA847_2314. Then: Oxalosuccinate <=> 2-Oxoglutarate + CO2 (R00268, EC 1.1.1.42). Catalysed by isocitrate dehydrogenase: HCBAA847_2314. Alternatively: Isocitrate + NADP+ <=> 2-Oxoglutarate + CO2 + NADPH + H+ (R00267, EC 1.1.1.42). Catalysed by isocitrate dehydrogenase: HCBAA847_2314.

[Reaction sequence 3]
1. L-Glutamate => N-Acetyl-L-glutamate. Acetyl-CoA + L-Glutamate <=> CoA + N-Acetyl-L-glutamate (R00259, EC 2.3.1.1). Catalysed by amino-acid N-acetyltransferase: HCBAA847_2214; glutamate N-acetyltransferase / amino-acid N-acetyltransferase: HCBAA847_2111.
2. N-Acetyl-L-glutamate => N-Acetyl-L-glutamate 5-phosphate. ATP + N-Acetyl-L-glutamate <=> ADP + N-Acetyl-L-glutamate 5-phosphate (R02649, EC 2.7.2.8). Catalysed by acetylglutamate kinase: argB (HCBAA847_1795).
3. N-Acetyl-L-glutamate 5-phosphate => N-Acetyl-L-glutamate 5-semialdehyde. N-Acetyl-L-glutamate 5-semialdehyde + Orthophosphate + NADP+ <=> N-Acetyl-L-glutamate 5-phosphate + NADPH + H+ (R03443, EC 1.2.1.38). Catalysed by N-acetyl-gamma-glutamyl-phosphate reductase: argC (HCBAA847_2080).
4. N-Acetyl-L-glutamate 5-semialdehyde => N-Acetylornithine. N-Acetylornithine + 2-Oxoglutarate <=> N-Acetyl-L-glutamate 5-semialdehyde + L-Glutamate (R02283, EC 2.6.1.11). Catalysed by acetylornithine/N-succinyldiaminopimelate aminotransferase: argD (HCBAA847_2170).
5. N-Acetylornithine => L-Ornithine. N-Acetylornithine + L-Glutamate <=> L-Ornithine + N-Acetyl-L-glutamate (R02282, EC 2.3.1.35). Catalysed by glutamate N-acetyltransferase / amino-acid N-acetyltransferase: HCBAA847_2111.

[Reaction sequence 4]
1. 3-Methyl-2-oxobutanoic acid + Acetyl-CoA => alpha-Isopropylmalate. alpha-Isopropylmalate + CoA <=> Acetyl-CoA + 3-Methyl-2-oxobutanoic acid + H2O (R01213, EC 2.3.3.13). Catalysed by 2-isopropylmalate synthase: HCBAA847_2343.
2. alpha-Isopropylmalate => (2R,3S)-3-Isopropylmalate. alpha-Isopropylmalate <=> 2-Isopropylmaleate + H2O (R03968, EC 4.2.1.33). Catalysed by 3-isopropylmalate/(R)-2-methylmalate dehydratase large subunit: HCBAA847_2345; 3-isopropylmalate/(R)-2-methylmalate dehydratase small subunit: HCBAA847_2346. Then: (2R,3S)-3-Isopropylmalate <=> 2-Isopropylmaleate + H2O (R04001, EC 4.2.1.33). Catalysed by 3-isopropylmalate/(R)-2-methylmalate dehydratase large subunit: HCBAA847_2345; 3-isopropylmalate/(R)-2-methylmalate dehydratase small subunit: HCBAA847_2346.
3. (2R,3S)-3-Isopropylmalate => 4-Methyl-2-oxopentanoate. (2R,3S)-3-Isopropylmalate + NAD+ <=> (2S)-2-Isopropyl-3-oxosuccinate + NADH + H+ (R04426, EC 1.1.1.85). Catalysed by 3-isopropylmalate dehydrogenase: HCBAA847_2347. Then: 4-Methyl-2-oxopentanoate + CO2 <=> (2S)-2-Isopropyl-3-oxosuccinate (R01652). Non-enzymatic.

[Reaction sequence 5 (genes listed for only part of it)]
1. Pyruvate => (R)-2-Methylmalate. Reaction R07399. No gene is listed for this step.
2. (R)-2-Methylmalate => 2-Methylmaleate. (R)-2-Methylmalate <=> 2-Methylmaleate + H2O (R03896, EC 4.2.1.35). Catalysed by 3-isopropylmalate/(R)-2-methylmalate dehydratase large subunit: HCBAA847_2345; 3-isopropylmalate/(R)-2-methylmalate dehydratase small subunit: HCBAA847_2346.
3. 2-Methylmaleate => D-erythro-3-Methylmalate. 2-Methylmaleate + H2O <=> D-erythro-3-Methylmalate (R03898, EC 4.2.1.35). Catalysed by 3-isopropylmalate/(R)-2-methylmalate dehydratase large subunit: HCBAA847_2345; 3-isopropylmalate/(R)-2-methylmalate dehydratase small subunit: HCBAA847_2346.
4. D-erythro-3-Methylmalate => 2-Oxobutanoate. 2-Oxobutanoate + CO2 + NADH + H+ <=> D-erythro-3-Methylmalate + NAD+ (R00994, EC 1.1.1.85). Catalysed by 3-isopropylmalate dehydrogenase: HCBAA847_2347.

[Further reactions]
* L-Aspartate => 4-Phospho-L-aspartate. ATP + L-Aspartate <=> ADP + 4-Phospho-L-aspartate (R00480, EC 2.7.2.4). Catalysed by aspartate kinase: lysC (HCBAA847_0283).
* 4-Phospho-L-aspartate => L-Aspartate 4-semialdehyde. L-Aspartate 4-semialdehyde + Orthophosphate + NADP+ <=> 4-Phospho-L-aspartate + NADPH + H+ (R02291, EC 1.2.1.11). Catalysed by aspartate-semialdehyde dehydrogenase: asd (HCBAA847_1069).
* Links 2-Oxoglutarate + L-Phenylalanine and L-Glutamate + Phenylpyruvate. L-Phenylalanine + 2-Oxoglutarate <=> Phenylpyruvate + L-Glutamate (R00694, EC 2.6.1.1). Catalysed by aspartate aminotransferase: HCBAA847_1115.
* Links 2-Oxoglutarate + L-Tyrosine and L-Glutamate + 3-(4-Hydroxyphenyl)pyruvate. L-Tyrosine + 2-Oxoglutarate <=> 3-(4-Hydroxyphenyl)pyruvate + L-Glutamate (R00734, EC 2.6.1.1). Catalysed by aspartate aminotransferase: HCBAA847_1115.
* 2-Oxoglutarate => Succinyl-CoA. 2 Reduced ferredoxin + Succinyl-CoA + CO2 + 2 H+ <=> 2 Oxidized ferredoxin + 2-Oxoglutarate + CoA (R01197, EC 1.2.7.11, 1.2.7.3). Catalysed by 2-oxoglutarate/2-oxoacid ferredoxin oxidoreductase subunit alpha: oorA (HCBAA847_1813); 2-oxoglutarate/2-oxoacid ferredoxin oxidoreductase subunit beta: oorB (HCBAA847_1814); 2-oxoglutarate ferredoxin oxidoreductase subunit delta: oorD (HCBAA847_1812); 2-oxoglutarate ferredoxin oxidoreductase subunit gamma: oorC (HCBAA847_1815).
* Pyruvate => Acetyl-CoA. 2 Reduced ferredoxin + Acetyl-CoA + CO2 + 2 H+ <=> 2 Oxidized ferredoxin + Pyruvate + CoA (R01196, EC 1.2.7.1, 1.2.7.11). Catalysed by pyruvate ferredoxin oxidoreductase alpha subunit: HCBAA847_0405; pyruvate ferredoxin oxidoreductase beta subunit: porB (HCBAA847_0406); pyruvate ferredoxin oxidoreductase delta subunit: HCBAA847_0404; pyruvate ferredoxin oxidoreductase gamma subunit: HCBAA847_0403; 2-oxoglutarate/2-oxoacid ferredoxin oxidoreductase subunit alpha: oorA; 2-oxoglutarate/2-oxoacid ferredoxin oxidoreductase subunit beta: oorB.
* Pyruvate => Acetyl-CoA. Pyruvate + CoA + Oxidized flavodoxin <=> Acetyl-CoA + CO2 + Reduced flavodoxin (R10866, EC 1.2.8.1). Catalysed by pyruvate synthase (flavodoxin) subunit A: HCBAA847_0405; pyruvate synthase (flavodoxin) subunit B: porB; pyruvate synthase (flavodoxin) subunit C: HCBAA847_0403; pyruvate synthase (flavodoxin) subunit D: HCBAA847_0404.
* 2-Oxobutanoate => Propanoyl-CoA. 2 Oxidized ferredoxin + 2-Oxobutanoate + CoA <=> 2 Reduced ferredoxin + Propanoyl-CoA + CO2 + 2 H+ (R01199, EC 1.2.7.1). Catalysed by pyruvate ferredoxin oxidoreductase alpha subunit: HCBAA847_0405; pyruvate ferredoxin oxidoreductase beta subunit: porB; pyruvate ferredoxin oxidoreductase delta subunit: HCBAA847_0404; pyruvate ferredoxin oxidoreductase gamma subunit: HCBAA847_0403.
* 2-Oxobutanoate <=> (S)-2-Aminobutanoate. (S)-2-Aminobutanoate + 2-Oxoglutarate <=> 2-Oxobutanoate + L-Glutamate (R10991, EC 2.6.1.42). Catalysed by branched-chain amino acid aminotransferase: ilvE.
* Oxaloacetate <=> L-Aspartate. L-Aspartate + 2-Oxoglutarate <=> Oxaloacetate + L-Glutamate (R00355, EC 2.6.1.1). Catalysed by aspartate aminotransferase: HCBAA847_1115.
* alpha-Isopropylmalate => (2R,3S)-3-Isopropylmalate. (2R,3S)-3-Isopropylmalate <=> alpha-Isopropylmalate (R10170, EC 4.2.1.33). Catalysed by 3-isopropylmalate/(R)-2-methylmalate dehydratase large subunit: HCBAA847_2345; 3-isopropylmalate/(R)-2-methylmalate dehydratase small subunit: HCBAA847_2346.
* (2R,3S)-3-Isopropylmalate => 4-Methyl-2-oxopentanoate. (2R,3S)-3-Isopropylmalate + NAD+ <=> 4-Methyl-2-oxopentanoate + CO2 + NADH + H+ (R10052, EC 1.1.1.85). Catalysed by 3-isopropylmalate dehydrogenase: HCBAA847_2347.
* 4-Methyl-2-oxopentanoate <=> L-Leucine. L-Leucine + 2-Oxoglutarate <=> 4-Methyl-2-oxopentanoate + L-Glutamate (R01090, EC 2.6.1.42). Catalysed by branched-chain amino acid aminotransferase: ilvE.
* 2-(2'-Methylthio)ethylmalic acid <=> 3-(2'-Methylthio)ethylmalic acid (R08620, EC 4.2.1.170). Catalysed by 3-isopropylmalate/(R)-2-methylmalate dehydratase large subunit: HCBAA847_2345.
* Links 2-Oxo-5-methylthiopentanoic acid and Homomethionine. 2-Oxo-5-methylthiopentanoic acid + L-Amino acid <=> Homomethionine + 2-Oxo acid (R08622, EC 2.6.1.-). Catalysed by branched-chain amino acid aminotransferase: ilvE.
* 2-(3'-Methylthio)propylmalic acid <=> 3-(3'-Methylthio)propylmalic acid (R08624, EC 4.2.1.170). Catalysed by 3-isopropylmalate/(R)-2-methylmalate dehydratase large subunit: HCBAA847_2345.
* Links 2-Oxo-6-methylthiohexanoic acid and Dihomomethionine. 2-Oxo-6-methylthiohexanoic acid + L-Amino acid <=> Dihomomethionine + 2-Oxo acid (R08626, EC 2.6.1.-). Catalysed by branched-chain amino acid aminotransferase: ilvE.
* 2-(4'-Methylthio)butylmalic acid <=> 3-(4'-Methylthio)butylmalic acid (R08628, EC 4.2.1.170). Catalysed by 3-isopropylmalate/(R)-2-methylmalate dehydratase large subunit: HCBAA847_2345.
* 2-(5'-Methylthio)pentylmalic acid <=> 3-(5'-Methylthio)pentylmalic acid (R08634, EC 4.2.1.170). Catalysed by 3-isopropylmalate/(R)-2-methylmalate dehydratase large subunit: HCBAA847_2345.
* 2-(6'-Methylthio)hexylmalic acid <=> 3-(6'-Methylthio)hexylmalic acid (R08641, EC 4.2.1.170). Catalysed by 3-isopropylmalate/(R)-2-methylmalate dehydratase large subunit: HCBAA847_2345.
* 2-(7'-Methylthio)heptylmalic acid <=> 3-(7'-Methylthio)heptylmalic acid (R08645, EC 4.2.1.170). Catalysed by 3-isopropylmalate/(R)-2-methylmalate dehydratase large subunit: HCBAA847_2345.

The pathway described above: 2-Oxocarboxylic acid metabolism - Helicobacter cinaedi CCUG 18818 = ATCC BAA-847
KEGG pathway hcb01210
Class: Pathway map

2-Oxocarboxylic acids, also called 2-oxo acids and alpha-keto acids, are the most elementary set of metabolites that includes pyruvate (2-oxopropanoate), 2-oxobutanoate, oxaloacetate (2-oxosuccinate) and 2-oxoglutarate. This diagram illustrates the architecture of chain extension and modification reaction modules for 2-oxocarboxylic acids. The chain extension module RM001 is a tricarboxylic pathway where acetyl-CoA derived carbon is used to extend the chain length by one. The chain modification modules RM002 (including RM032) and RM033, together with a reductive amination step (RC00006 or RC00036), generate basic and branched-chain amino acids, respectively. The modification module RM030 is used in the biosynthesis of glucosinolates, a class of plant secondary metabolites, for conversion to oxime followed by addition of thio-glucose moiety. Furthermore, the chain extension from 2-oxoadipate to 2-oxosuberate is followed by coenzyme B biosynthesis in methonogenic archaea.

[Modules complete in this genome]
* Valine/isoleucine biosynthesis, pyruvate => valine / 2-oxobutanoate => isoleucine (M00019)
* Ornithine biosynthesis, glutamate => ornithine (M00028)
* Citrate cycle, first carbon oxidation, oxaloacetate => 2-oxoglutarate (M00010)
* Leucine biosynthesis, 2-oxoisovalerate => 2-oxoisocaproate (M00432)
* Pyruvate oxidation, pyruvate => acetyl-CoA (M00307)

[Related pathways]
* Citrate cycle (TCA cycle); Arginine biosynthesis; Alanine, aspartate and glutamate metabolism; Glycine, serine and threonine metabolism; Cysteine and methionine metabolism; Valine, leucine and isoleucine biosynthesis; Lysine biosynthesis; Pyruvate metabolism; Propanoate metabolism; Methane metabolism
